A KEGG organism pathway
Organism: Sphingobium sp. EP60837 (Prokaryotes > Bacteria > Alphaproteobacteria > Sphingobium)
Projected from a reference pathway through KEGG orthologs, so not all of it need apply to this organism.

Interactions and regulation (reference wiring, genes placed by orthology):
- Orthophosphate is linked to phoR (relation type not given).
- phoR activates EP837_00772 [phoB] by phosphorylation.
- glnD activates EP837_00033 [glnB].
- EP837_00033 [glnB] activates glnL.
- glnL activates EP837_00222 [glnG] by phosphorylation.
- EP837_00222 [glnG] induces expression of glnA.
- Nitrogen is linked to glnL and ntrY (relation type not given).
- ntrY activates EP837_00220 [ntrX] by phosphorylation.
- chvG activates EP837_00851 [chvI] by phosphorylation.
- The complex of cheA/EP837_03601 [cheA] + EP837_00396 [mcp]/EP837_01183 [mcp]/EP837_03605 [mcp] + EP837_00878 [cheW]/EP837_03604 [cheW] activates EP837_00877 [cheY] and EP837_00876 [cheB]/EP837_03603 [cheB] by phosphorylation.
- EP837_00876 [cheB]/EP837_03603 [cheB] inhibits EP837_00396 [mcp]/EP837_01183 [mcp]/EP837_03605 [mcp] by demethylation.
- cheR/EP837_03602 [cheR] activates EP837_00396 [mcp]/EP837_01183 [mcp]/EP837_03605 [mcp] by methylation.
- EP837_01385 [divK] indirectly inhibits cckA.
- cckA activates EP837_00030 [chpT] by phosphorylation.
- EP837_00030 [chpT] inhibits EP837_02107 [cpdR] by phosphorylation.
- EP837_00030 [chpT] activates EP837_00443 [ctrA] by phosphorylation.
- regB activates EP837_00499 [regA] by phosphorylation.
- EP837_00499 [regA] induces expression of EP837_00040 [CYC]/EP837_01004 [CYC]/EP837_01131 [CYC], rip1, EP837_02038 [CYTB], EP837_02039 [CYC1], cydA and cydB.
- EP837_01997 [flgM] inhibits EP837_02001 [fliA].

Genes:
- phoR (EP837_00766): Histidine kinase [K07636; EC 2.7.13.3]
- EP837_00772: DNA-binding response regulator MtrA [K07657]
- EP837_00767: hypothetical protein [K02040]
- EP837_01800: hypothetical protein [K04771; EC 3.4.21.107]
- degP (EP837_01949): Peptidase Do [K04771; EC 3.4.21.107]
- EP837_02004: Flagellin FljM [K02406]
- EP837_02001: RNA polymerase sigma factor FliA [K02405]
- EP837_01982: Motility protein [K02556]
- EP837_01994: Chemotaxis protein PomA [K02556]
- EP837_02120: Heme [K02259; EC 1.17.99.9]
- EP837_01072: Chromosomal replication initiator protein DnaA [K02313]
- chvG (EP837_00852): Histidine kinase [K14980; EC 2.7.13.3]
- EP837_00851: Transcriptional regulatory protein ChvI [K14981]
- EP837_03070: (S)-citramalyl-CoA lyase [K01644; EC 4.1.3.34]
- EP837_01497: Nitrate/nitrite response regulator protein [K07684]
- EP837_03113: hypothetical protein [K07346]
- EP837_03114: hypothetical protein [K07347]
- EP837_00645: hypothetical protein [K02651]
- EP837_00646: hypothetical protein [K02651]
- EP837_02452: hypothetical protein [K02651]
- EP837_02453: hypothetical protein [K02651]
- EP837_02149: hypothetical protein [K02279]
- EP837_02454: hypothetical protein [K02279]
- EP837_02148: uncharacterized protein [K02280]
- EP837_02455: uncharacterized protein [K02280]
- EP837_02146: hypothetical protein [K02282]
- EP837_02460: hypothetical protein [K02282]
- EP837_00790: Type IV secretion system protein VirB11 [K02283; EC 7.4.2.8]
- EP837_02461: Putative conjugal transfer protein [K02283; EC 7.4.2.8]
- EP837_02145: hypothetical protein [K12510]
- EP837_02462: hypothetical protein [K12510]
- EP837_02144: hypothetical protein [K12511]
- EP837_02463: hypothetical protein [K12511]
- glnD (EP837_01483): [Protein-PII] uridylyltransferase [K00990; EC 2.7.7.59]
- EP837_00033: Nitrogen regulatory protein P-II [K04751]
- glnL (EP837_00223): Histidine kinase [K07708; EC 2.7.13.3]
- EP837_00222: Alginate biosynthesis transcriptional regulatory protein AlgB [K07712]
- glnA (EP837_00032): Glutamate--ammonia ligase [K01915; EC 6.3.1.2]
- ntrY (EP837_00221): Histidine kinase [K13598; EC 2.7.13.3]
- EP837_00220: Nitrogen assimilation regulatory protein NtrX [K13599]
- atoB (EP837_00041): Acetyl-CoA C-acetyltransferase [K00626; EC 2.3.1.9]
- EP837_00175: Acetyl-CoA C-acetyltransferase [K00626; EC 2.3.1.9]
- EP837_02561: Acetyl-CoA C-acetyltransferase [K00626; EC 2.3.1.9]
- EP837_02851: Acetyl-CoA C-acetyltransferase [K00626; EC 2.3.1.9]
- EP837_03091: Acetyl-CoA C-acetyltransferase [K00626; EC 2.3.1.9]
- EP837_03314: Acetyl-CoA C-acetyltransferase [K00626; EC 2.3.1.9]
- EP837_02106: C4-dicarboxylate transport protein [K11103]
- EP837_03075: RNA polymerase sigma-54 factor [K03092]
- cheR (EP837_00875): Protein-glutamate O-methyltransferase [K00575; EC 2.1.1.80]
- EP837_03602: Protein-glutamate O-methyltransferase [K00575; EC 2.1.1.80]
- EP837_00396: Methyl-accepting chemotaxis protein [K03406]
- EP837_01183: Transducer protein BasT [K03406]
- EP837_03605: Transducer protein Htr8 [K03406]
- EP837_00878: hypothetical protein [K03408]
- EP837_03604: hypothetical protein [K03408]
- cheA (EP837_00879): Histidine kinase [K03407; EC 2.7.13.3]
- EP837_03601: Histidine kinase [K03407; EC 2.7.13.3]
- EP837_00877: Chemotaxis response regulator protein-glutamate methylesterase [K03413]
- EP837_00876: Chemotaxis response regulator protein-glutamate methylesterase [K03412; EC 3.1.1.61, 3.5.1.44]
- EP837_03603: Chemotaxis response regulator protein-glutamate methylesterase [K03412; EC 3.1.1.61, 3.5.1.44]
- EP837_01385: Polar-differentiation response regulator DivK [K11443]
- cckA (EP837_01175): Histidine kinase [K13587; EC 2.7.13.3]
- EP837_00030: hypothetical protein [K13588]
- EP837_00443: Transcriptional activator protein CopR [K13584]
- EP837_02107: Transcriptional activator protein CopR [K13589]
- EP837_02005: Nitrogen regulation protein NR(I) [K10943]
- EP837_02932: hypothetical protein [K10914]
- EP837_00598: Methylglutaconyl-CoA hydratase, mitochondrial [K13816]
- regB (EP837_00498): Histidine kinase [K15011; EC 2.7.13.3]
- EP837_00499: Photosynthetic apparatus regulatory protein RegA [K15012]
- rip1 (EP837_02037): Quinol--cytochrome-c reductase [K00411; EC 7.1.1.8]
- EP837_02038: Cytochrome b [K00412]
- EP837_02039: Cytochrome c1 [K00413]
- EP837_00040: Cytochrome c type-2 [K08738]
- EP837_01004: Cytochrome [K08738]
- EP837_01131: Cytochrome [K08738]
- cydA (EP837_04002): Cytochrome bd ubiquinol oxidase subunit [K00425; EC 7.1.1.7]
- cydB (EP837_04003): Cytochrome bd-I ubiquinol oxidase subunit [K00426; EC 7.1.1.7]
- EP837_00810: Outer membrane efflux protein BepC [K12340]
- EP837_00066: hypothetical protein [K01991]
- EP837_00473: hypothetical protein [K01991]
- EP837_01118: Exopolysaccharide production protein ExoF [K01991]
- EP837_02072: Capsule polysaccharide export outer membrane protein CtrA [K01991]
- EP837_02400: hypothetical protein [K01991]
- EP837_03083: Protein-tyrosine-phosphatase [K25307; EC 3.1.3.48]
- wecB (EP837_02398): UDP-N-acetylglucosamine 2-epimerase (non-hydrolyzing) [K01791; EC 5.1.3.14]
- EP837_02399: UDP-N-acetylglucosamine 2-epimerase (non-hydrolyzing) [K02472; EC 1.1.1.336]
- EP837_00017: hypothetical protein [K07165]
- EP837_00346: hypothetical protein [K07165]
- EP837_02786: hypothetical protein [K07165]
- EP837_00803: hypothetical protein [K20976]
- EP837_01997: hypothetical protein [K02398]

The pathway described above: Two-component system - Sphingobium sp. EP60837
KEGG pathway sphb02020
Class: Environmental Information Processing > Signal transduction

Two-component signal transduction systems enable bacteria to sense, respond, and adapt to changes in their environment or in their intracellular state. Each two-component system consists of a sensor protein-histidine kinase (HK) and a response regulator (RR). In the prototypical two-component pathway, the sensor HK phosphorylates its own conserved His residue in response to a signal(s) in the environment. Subsequently, the phosphoryl group of HK is transferred onto a specific Asp residue on the RR. The activated RR can then effect changes in cellular physiology, often by regulating gene expression. Two-component pathways thus often enable cells to sense and respond to stimuli by inducing changes in transcription.
